Reactions with no subsystem in Pseudomonas putida KT2440
Subsystem of iJN746 (mtefagh/sparseQFCA.jl), a genome-scale metabolic model of Pseudomonas putida KT2440. It holds 20 reactions and 74 genes.

- ATP C10H12N5O13P3 + GTP C10H12N5O14P3 + 2 H2O ⇌ AMP C10H12N5O7P + GDP C10H12N5O11P2 + 2 H+ + Phosphate + Diphosphate in the cytosol. GTPDPDP, encoded by PP_5216 and PP_1656 and PP_5302.
- Hydrogen peroxide + H+ + NADPH → 2 H2O + NADP+ in the cytosol. GTHOr, encoded by PP_3819 and PP_1874.
- 7.3783 2-Hydroxy-3-oxopropanoate [cytosol] + 1079.03 3-Methyl-2-oxobutanoate [cytosol] + C10:0-Medium-chain length Polyhydroxyalkanoate. [cytosol] + C12:0-Medium-chain length Polyhydroxyalkanoate. [cytosol] + C6:0-Medium-chain length Polyhydroxyalkanoate [cytosol] + C8:0-Medium-chain length Polyhydroxyalkanoate. [cytosol] + 256.644 FADH2 [cytosol] + 256.644 Fumarate [cytosol] + 1079.03 L-Glutamate [cytosol] + 11.2044 H+ [cytosol] + 16.3105 Tetrahydropteroyltri L glutamate C24H34N8O12 [cytosol] + 1.58096e-13 Indole [cytosol] + 9.63641 NADH [cytosol] + 1.56803 NADPH [cytosol] + 2.25811 O2 [cytosol] + 1.55216 5-Phospho-alpha-D-ribose 1-diphosphate [cytosol] + 1.58096e-13 L-Serine [cytosol] + 1.56803 Oxidized thioredoxin [cytosol] + 1.55216 Uracil [cytosol] + 4 Vanillin [extracellular space] + 2.25811 Vanillate [cytosol] + 2.0346 Vanillate [extracellular space] → 2.25811 3,4-Dihydroxybenzoate [cytosol] + 1079.03 2-Oxoglutarate [cytosol] + 256.644 FAD [cytosol] + 2.25811 Formaldehyde [cytosol] + 7.3783 (R)-Glycerate [cytosol] + 2.25811 H2O [cytosol] + 9.63641 NAD+ [cytosol] + 1.56803 NADP+ [cytosol] + 1.55216 Diphosphate [cytosol] + 256.644 Succinate [cytosol] + 1.56803 Reduced thioredoxin [cytosol] + 1.58096e-13 L-Tryptophan [cytosol] + 1.55216 UMP C9H11N2O9P [cytosol] + 1079.03 L-Valine [cytosol] + 4 Vanillin [periplasm] + 2.0346 Vanillate [periplasm]. DM_mclPHA_c, encoded by PP_4190 and PP_4191 and PP_4192 and PP_4193 and PP_5069 and PP_0083 and PP_4299 and PP_0746 and PP_3511 and PP_3739 and PP_3739 and PP_3736 and PP_3737.
- 20.1061 H+ [cytosol] + H+ [periplasm] + 20.1061 NADH [cytosol] + 20.1061 O2 [cytosol] + 1.42109e-14 5-Phospho-alpha-D-ribose 1-diphosphate [cytosol] + 1.42109e-14 Uracil [cytosol] + 20.1061 Vanillate [cytosol] ⇌ 20.1061 3,4-Dihydroxybenzoate [cytosol] + 20.1061 Formaldehyde [cytosol] + 20.1061 H2O [cytosol] + 20.1061 NAD+ [cytosol] + 1.42109e-14 Diphosphate [cytosol] + 1.42109e-14 UMP C9H11N2O9P [cytosol]. H+ exchange, encoded by PP_0746 and PP_3736 and PP_3737.
- 34.174 H+ [cytosol] + Bicarbonate [cytosol] + Sodium [cytosol] + 34.174 NADH [cytosol] + 34.174 O2 [cytosol] + 4.84873 5-Phospho-alpha-D-ribose 1-diphosphate [cytosol] + 4.84873 Uracil [cytosol] + 34.174 Vanillate [cytosol] ⇌ 34.174 3,4-Dihydroxybenzoate [cytosol] + 34.174 Formaldehyde [cytosol] + 34.174 H2O [cytosol] + Sodium [extracellular space] + 34.174 NAD+ [cytosol] + 4.84873 Diphosphate [cytosol] + 4.84873 UMP C9H11N2O9P [cytosol]. EX hco3 LPAREN e RPAREN, encoded by PP_0746 and PP_3736 and PP_3737.
- H2O [periplasm] + 18.4958 H+ [cytosol] + 18.4958 NADH [cytosol] + 18.4958 O2 [cytosol] + 13.7817 5-Phospho-alpha-D-ribose 1-diphosphate [cytosol] + 13.7817 Uracil [cytosol] + 18.4958 Vanillate [cytosol] ⇌ 18.4958 3,4-Dihydroxybenzoate [cytosol] + 18.4958 Formaldehyde [cytosol] + 18.4958 H2O [cytosol] + 18.4958 NAD+ [cytosol] + 13.7817 Diphosphate [cytosol] + 13.7817 UMP C9H11N2O9P [cytosol]. H2O exchange, encoded by PP_0746 and PP_3736 and PP_3737.
- 70.6784 FADH2 [cytosol] + 70.6784 Fumarate [cytosol] + 19.8034 H+ [cytosol] + 54.6321 Tetrahydropteroyltri L glutamate C24H34N8O12 [cytosol] + 1.89052 Indole [cytosol] + 17.5257 NADH [cytosol] + 1.27773 NADPH [cytosol] + 16.5257 O2 [cytosol] + 0.023047 5-Phospho-alpha-D-ribose 1-diphosphate [cytosol] + Pyruvate [cytosol] + 1.89052 L-Serine [cytosol] + 1.27773 Oxidized thioredoxin [cytosol] + 0.023047 Uracil [cytosol] + 16.5257 Vanillate [cytosol] + 0.983618 Vanillate [extracellular space] ⇌ 16.5257 3,4-Dihydroxybenzoate [cytosol] + 70.6784 FAD [cytosol] + 16.5257 Formaldehyde [cytosol] + 18.4162 H2O [cytosol] + H+ [periplasm] + 17.5257 NAD+ [cytosol] + 1.27773 NADP+ [cytosol] + 0.023047 Diphosphate [cytosol] + 70.6784 Succinate [cytosol] + 1.27773 Reduced thioredoxin [cytosol] + 1.89052 L-Tryptophan [cytosol] + 0.023047 UMP C9H11N2O9P [cytosol] + 0.983618 Vanillate [periplasm]. D_LACt2pp, encoded by PP_4735 and PP_1649 and PP_4190 and PP_4191 and PP_4192 and PP_4193 and PP_5069 and PP_0083 and PP_0746 and PP_3739 and PP_3736 and PP_3737.
- 2.22045e-16 2-Hydroxy-3-oxopropanoate [cytosol] + 113.593 3,4-dihydroxybenzaldehyde [cytosol] + 438.442 C'-(3-Indolyl)-glycerol 3-phosphate [cytosol] + 1 3-Methyl-2-oxobutanoate [cytosol] + 7.69978 4-Hydroxybenzaldehyde [cytosol] + 2.1508 2-Oxoglutarate [cytosol] + 20.3288 ATP C10H12N5O13P3 [cytosol] + CoA [cytosol] + 0.0289133 D-Erythrose 4-phosphate [cytosol] + 1.77636e-14 FADH2 [cytosol] + 1.77446e-14 Fumarate [cytosol] + 137.101 H2O [cytosol] + 36.2934 Tetrahydropteroyltri L glutamate C24H34N8O12 [cytosol] + 3 Isobutyryl-CoA [cytosol] + 133.659 NAD+ [cytosol] + 99.4973 NADPH [cytosol] + 15.0571 O2 [cytosol] + 4.77211e-35 O-Phospho-L-homoserine [cytosol] + 53.0162 5-Phospho-alpha-D-ribose 1-diphosphate [cytosol] + 1.89475e-17 Ubiquinone-8 [cytosol] + 13.0566 L-Serine [cytosol] + 1.16935 Succinic semialdehyde [cytosol] + 28.192 Taurine C2H7NO3S [extracellular space] + 1.73472e-18 Trans-Dec-2-enoyl-[acyl-carrier protein] [cytosol] + 916.206 L-Threonine [cytosol] + 3.54614e-18 L-Threonine [periplasm] + 9.5056 Toluene [cytosol] + 100.667 Oxidized thioredoxin [cytosol] + 2.1508 L-Tyrosine [cytosol] + 1.72736e-18 UDP C9H11N2O12P2 [cytosol] + 53.0162 Uracil [cytosol] + 2.33859e-14 Urocanate C6H5N2O2 [cytosol] + 5.93303e-13 Urea CH4N2O [cytosol] + 7.43224e-18 L-Valine [extracellular space] + 20.3288 L-Valine [periplasm] + 22.4239 Vanillin [cytosol] + 5.68434e-14 Vanillin [extracellular space] + 0.358368 Vanillate [extracellular space] + 1.18897e-16 Xanthosine [cytosol] + 0.0289133 D-Xylulose 5-phosphate [cytosol] → 3 2-Methylprop-2-enoyl-CoA [cytosol] + 8.01811 2-Oxobutanoate [cytosol] + 117.144 3,4-Dihydroxybenzoate [cytosol] + 2.1508 3-(4-Hydroxyphenyl)pyruvate [cytosol] + 7.69978 4-Hydroxybenzoate [cytosol] + 2.33859e-14 4-Imidazolone-5-propanoate [cytosol] + 908.188 Acetaldehyde [cytosol] + 20.3288 ADP C10H12N5O10P2 [cytosol] + 9.5056 Benzyl alcohol [cytosol] + 1.73472e-18 Cis-dec-3-enoyl-[acyl-carrier protein] (n-C10:1) [cytosol] + 2 CO2 [cytosol] + 1.72736e-18 DUDP C9H11N2O11P2 [cytosol] + 0.0289133 D-Fructose 6-phosphate [cytosol] + 1.77636e-14 FAD [cytosol] + 3.55154 Formaldehyde [cytosol] + 438.471 Glyceraldehyde 3-phosphate [cytosol] + 2.1508 L-Glutamate [cytosol] + 908.188 Glycine [cytosol] + 2.22045e-16 (R)-Glycerate [cytosol] + 198.376 H+ [cytosol] + 425.386 Indole [cytosol] + 133.659 NADH [cytosol] + 99.4973 NADP+ [cytosol] + 8.01811 Ammonium [cytosol] + 20.3288 Phosphate [cytosol] + Propanoyl-CoA [cytosol] + 53.0162 Diphosphate [cytosol] + 1.89475e-17 Ubiquinol-8 [cytosol] + 1.18897e-16 D-Ribose [cytosol] + 1.16935 Succinate [cytosol] + 3.46945e-18 Succinyl-CoA [cytosol] + 28.192 Taurine C2H7NO3S [periplasm] + 100.667 Reduced thioredoxin [cytosol] + 13.0566 L-Tryptophan [cytosol] + 53.0162 UMP C9H11N2O9P [cytosol] + 20.3288 L-Valine [cytosol] + 5.68434e-14 Vanillin [periplasm] + 18.8723 Vanillate [cytosol] + 0.358368 Vanillate [periplasm] + 1.18897e-16 Xanthine [cytosol]. 3HBCOAHL, encoded by PP_4666 and PP_4667 and PP_4401 and PP_4402 and PP_4403 and PP_4404 and PP_1177 and PP_1179 and PP_0213 and PP_4190 and PP_4191 and PP_4192 and PP_4193 and PP_4190 and PP_4191 and PP_4192 and PP_4193 and PP_4185 and PP_4186 and PP_4174 and PP_0234 and PP_0321 and PP_5149 and PP_1471 and PP_1137 and PP_1138 and PP_1139 and PP_1140 and PP_1141 and PP_4965 and PP_5069 and PP_0083 and PP_0082 and PP_4299 and PP_3590 and PP_0746 and PP_5033 and PP_2843 and PP_2844 and PP_2845 and PP_3511 and PP_4863 and PP_4864 and PP_4865 and PP_4866 and PP_4867 and PP_3739 and PP_3739 and PP_3357 and PP_3357 and PP_3357 and PP_3736 and PP_3737 and pWW0_129 and pWW0_130 and PP_2460.
- 33.2548 2-Hydroxy-3-oxopropanoate [cytosol] + 86.6316 C'-(3-Indolyl)-glycerol 3-phosphate [cytosol] + 3.63798e-12 3-Methyl-2-oxobutanoate [cytosol] + 1.42109e-14 FADH2 [cytosol] + 1.42109e-14 Fumarate [cytosol] + 3.47544e-12 L-Glutamate [cytosol] + 62.589 H+ [cytosol] + 6.77895e-15 Tetrahydropteroyltri L glutamate C24H34N8O12 [cytosol] + 62.589 NADH [cytosol] + 1.66533e-15 NADPH [cytosol] + 29.3343 O2 [cytosol] + L-Phenylalanine [cytosol] + 12.071 5-Phospho-alpha-D-ribose 1-diphosphate [cytosol] + 5.37873 L-Serine [cytosol] + 15.515 Taurine C2H7NO3S [extracellular space] + 3.9968e-15 L-Threonine [cytosol] + 1.66533e-15 Oxidized thioredoxin [cytosol] + 12.071 Uracil [cytosol] + 9.63414 Urocanate C6H5N2O2 [cytosol] + 1.41327e-11 Vanillin [cytosol] + 126.164 Vanillin [extracellular space] + 28.3343 Vanillate [cytosol] + 0.0977701 Vanillate [extracellular space] → 3.9968e-15 2-Oxobutanoate [cytosol] + 28.3343 3,4-Dihydroxybenzoate [cytosol] + 1.62537e-13 3-(4-Hydroxyphenyl)pyruvate [cytosol] + 9.63414 4-Imidazolone-5-propanoate [cytosol] + 3.47544e-12 2-Oxoglutarate [cytosol] + 1.42109e-14 FAD [cytosol] + 28.3343 Formaldehyde [cytosol] + 86.6316 Glyceraldehyde 3-phosphate [cytosol] + 33.2548 (R)-Glycerate [cytosol] + 25.0789 H2O [cytosol] + 81.2528 Indole [cytosol] + 62.589 NAD+ [cytosol] + 1.66533e-15 NADP+ [cytosol] + 3.9968e-15 Ammonium [cytosol] + 12.071 Diphosphate [cytosol] + 1.42109e-14 Succinate [cytosol] + 15.515 Taurine C2H7NO3S [periplasm] + 1.66533e-15 Reduced thioredoxin [cytosol] + 5.37873 L-Tryptophan [cytosol] + 1 L-Tyrosine [cytosol] + 12.071 UMP C9H11N2O9P [cytosol] + 3.63798e-12 L-Valine [cytosol] + 126.164 Vanillin [periplasm] + 0.0977701 Vanillate [periplasm]. DHPR, encoded by PP_2432 and PP_4490 and PP_4190 and PP_4191 and PP_4192 and PP_4193 and PP_0234 and PP_5149 and PP_5069 and PP_0083 and PP_0082 and PP_4299 and PP_3590 and PP_0746 and PP_5033 and PP_3511 and PP_3739 and PP_3739 and PP_3357 and PP_3736 and PP_3737.
- 4862.46 FADH2 [cytosol] + 4862.46 Fumarate [cytosol] + D-Gluconate [periplasm] + 11.9958 H+ [cytosol] + 1.63972 Tetrahydropteroyltri L glutamate C24H34N8O12 [cytosol] + 7.67386e-12 Indole [cytosol] + 11.2674 NADH [cytosol] + 0.728417 NADPH [cytosol] + 11.2674 O2 [cytosol] + 3.55271e-15 5-Phospho-alpha-D-ribose 1-diphosphate [cytosol] + 7.67386e-12 L-Serine [cytosol] + 0.728417 Oxidized thioredoxin [cytosol] + 3.55271e-15 Uracil [cytosol] + 11.2674 Vanillate [cytosol] + 7.40439e-11 Vanillate [extracellular space] → 11.2674 3,4-Dihydroxybenzoate [cytosol] + 4862.46 FAD [cytosol] + 11.2674 Formaldehyde [cytosol] + 11.2674 H2O [cytosol] + 11.2674 NAD+ [cytosol] + 0.728417 NADP+ [cytosol] + 3.55271e-15 Diphosphate [cytosol] + 4862.46 Succinate [cytosol] + 0.728417 Reduced thioredoxin [cytosol] + 7.67386e-12 L-Tryptophan [cytosol] + 3.55271e-15 UMP C9H11N2O9P [cytosol] + 7.40439e-11 Vanillate [periplasm]. D-Gluconate exchange, encoded by PP_4190 and PP_4191 and PP_4192 and PP_4193 and PP_5069 and PP_0083 and PP_0746 and PP_3739 and PP_3736 and PP_3737.
- H+ [cytosol] + 1.77636e-15 NADH [cytosol] + 1.77636e-15 O2 [cytosol] + L-Tyrosine [cytosol] + 1.77636e-15 Vanillate [cytosol] → 1.77636e-15 3,4-Dihydroxybenzoate [cytosol] + 1.77636e-15 Formaldehyde [cytosol] + 1.77636e-15 H2O [cytosol] + H+ [periplasm] + 1.77636e-15 NAD+ [cytosol]. L-Tyrosine exchange, encoded by PP_4495 and PP_3630 and PP_3736 and PP_3737.
- 1.06376e-16 2-Hydroxy-3-oxopropanoate [cytosol] + 65.7489 3,4-dihydroxybenzaldehyde [cytosol] + 97.3158 C'-(3-Indolyl)-glycerol 3-phosphate [cytosol] + 1143.58 3-Methyl-2-oxobutanoate [cytosol] + (S)-3-Methyl-2-oxopentanoate [cytosol] + 3.31567 4-Hydroxybenzaldehyde [cytosol] + 16.7542 ATP C10H12N5O13P3 [cytosol] + 2 CoA [cytosol] + 7.10543e-15 D-Erythrose 4-phosphate [cytosol] + 2.11759 FADH2 [cytosol] + 3.11759 Fumarate [cytosol] + 1143.58 L-Glutamate [cytosol] + 271.773 H2O [cytosol] + 10.8179 Tetrahydropteroyltri L glutamate C24H34N8O12 [cytosol] + 234.35 NAD+ [cytosol] + 169.093 NADPH [cytosol] + 22.6476 O2 [cytosol] + 1.36646e-20 O-Phospho-L-homoserine [cytosol] + 33.183 5-Phospho-alpha-D-ribose 1-diphosphate [cytosol] + 2.18401e-16 Ubiquinone-8 [cytosol] + 4.54747e-13 L-Serine [cytosol] + 2.90686 Succinic semialdehyde [cytosol] + 45.6985 Taurine C2H7NO3S [extracellular space] + 4.69166e-16 Trans-Dec-2-enoyl-[acyl-carrier protein] [cytosol] + 11.24 L-Threonine [cytosol] + 4.56461 Toluene [cytosol] + 172 Oxidized thioredoxin [cytosol] + 1.33227e-14 L-Tyrosine [cytosol] + 1.28109e-17 UDP C9H11N2O12P2 [cytosol] + 33.183 Uracil [cytosol] + 1.90005 Urocanate C6H5N2O2 [cytosol] + 16.862 Urea CH4N2O [cytosol] + 3.1391e-17 L-Valine [extracellular space] + 16.7542 L-Valine [periplasm] + 185.933 Vanillin [cytosol] + 90.8218 Vanillin [extracellular space] + 0.0907096 Vanillate [extracellular space] + 2.73167e-17 Xanthosine [cytosol] + 7.10543e-15 D-Xylulose 5-phosphate [cytosol] → 0.0354421 2-Oxobutanoate [cytosol] + 83.8319 3,4-Dihydroxybenzoate [cytosol] + 1.33227e-14 3-(4-Hydroxyphenyl)pyruvate [cytosol] + 3.31567 4-Hydroxybenzoate [cytosol] + 1.90005 4-Imidazolone-5-propanoate [cytosol] + 11.2045 Acetaldehyde [cytosol] + Acetyl-CoA [cytosol] + 16.7542 ADP C10H12N5O10P2 [cytosol] + 1143.58 2-Oxoglutarate [cytosol] + 4.56461 Benzyl alcohol [cytosol] + 4.69166e-16 Cis-dec-3-enoyl-[acyl-carrier protein] (n-C10:1) [cytosol] + 17.862 CO2 [cytosol] + 1.28109e-17 DUDP C9H11N2O11P2 [cytosol] + 7.10543e-15 D-Fructose 6-phosphate [cytosol] + 2.11759 FAD [cytosol] + 18.083 Formaldehyde [cytosol] + 97.3158 Glyceraldehyde 3-phosphate [cytosol] + 11.2045 Glycine [cytosol] + 1.06376e-16 (R)-Glycerate [cytosol] + 305.191 H+ [cytosol] + 97.3158 Indole [cytosol] + 234.35 NADH [cytosol] + 169.093 NADP+ [cytosol] + 33.7594 Ammonium [cytosol] + 16.7542 Phosphate [cytosol] + Propanoyl-CoA [cytosol] + 33.183 Diphosphate [cytosol] + 2.18401e-16 Ubiquinol-8 [cytosol] + 2.73167e-17 D-Ribose [cytosol] + 6.02445 Succinate [cytosol] + 45.6985 Taurine C2H7NO3S [periplasm] + 172 Reduced thioredoxin [cytosol] + 4.54747e-13 L-Tryptophan [cytosol] + 33.183 UMP C9H11N2O9P [cytosol] + 1160.34 L-Valine [cytosol] + 90.8218 Vanillin [periplasm] + 167.85 Vanillate [cytosol] + 0.0907096 Vanillate [periplasm] + 2.73167e-17 Xanthine [cytosol]. ACOADH1, encoded by PP_4401 and PP_4402 and PP_4403 and PP_4404 and PP_1177 and PP_1179 and PP_0213 and PP_4190 and PP_4191 and PP_4192 and PP_4193 and PP_4190 and PP_4191 and PP_4192 and PP_4193 and PP_4174 and PP_0234 and PP_0321 and PP_5149 and PP_1471 and PP_4965 and PP_5069 and PP_0083 and PP_0082 and PP_4299 and PP_3590 and PP_0746 and PP_5033 and PP_2843 and PP_2844 and PP_2845 and PP_3511 and PP_4863 and PP_4864 and PP_4865 and PP_4866 and PP_4867 and PP_3739 and PP_3739 and PP_3357 and PP_3357 and PP_3357 and PP_3736 and PP_3737 and pWW0_129 and pWW0_130 and PP_2460.
- ADP C10H12N5O10P2 [cytosol] + 6.23519 FADH2 [cytosol] + 6.23519 Fumarate [cytosol] + Glycine [cytosol] + 12.2674 H+ [cytosol] + 53.4608 Tetrahydropteroyltri L glutamate C24H34N8O12 [cytosol] + 11.2674 NADH [cytosol] + 3.33067e-16 NADPH [cytosol] + 11.2674 O2 [cytosol] + Phosphate [cytosol] + 10.6004 5-Phospho-alpha-D-ribose 1-diphosphate [cytosol] + 3.33067e-16 Oxidized thioredoxin [cytosol] + 10.6004 Uracil [cytosol] + 11.2674 Vanillate [cytosol] + 0.256278 Vanillate [extracellular space] → 11.2674 3,4-Dihydroxybenzoate [cytosol] + ATP C10H12N5O13P3 [cytosol] + 6.23519 FAD [cytosol] + 11.2674 Formaldehyde [cytosol] + 12.2674 H2O [cytosol] + 11.2674 NAD+ [cytosol] + 3.33067e-16 NADP+ [cytosol] + 10.6004 Diphosphate [cytosol] + 6.23519 Succinate [cytosol] + 3.33067e-16 Reduced thioredoxin [cytosol] + 10.6004 UMP C9H11N2O9P [cytosol] + 0.256278 Vanillate [periplasm]. Glycine exchange, encoded by PP_1297 and PP_1298 and PP_1299 and PP_1300 and PP_0883 and PP_4190 and PP_4191 and PP_4192 and PP_4193 and PP_5069 and PP_0746 and PP_3739 and PP_3736 and PP_3737.
- Glycerol + 20.1662 H+ + 20.1662 NADH + 20.1662 O2 + 32.3801 5-Phospho-alpha-D-ribose 1-diphosphate + 32.3801 Uracil + 20.1662 Vanillate → 20.1662 3,4-Dihydroxybenzoate + 20.1662 Formaldehyde + 20.1662 H2O + 20.1662 NAD+ + 32.3801 Diphosphate + 32.3801 UMP C9H11N2O9P in the cytosol. Glycerol exchange, encoded by PP_1445 and PP_1076 and PP_0746 and PP_3736 and PP_3737.
- 4 H2O + L-Histidine + 1.3027e-13 NADH + 1.3027e-13 O2 + 1.3027e-13 Vanillate → 1.3027e-13 3,4-Dihydroxybenzoate + 1.3027e-13 Formaldehyde + Formate + L-Glutamate + 1 H+ + 1.3027e-13 NAD+ + Ammonia + Ammonium in the cytosol. FORGLUIH, encoded by PP_5036 and PP_5032 and PP_5030 and PP_5029 and PP_5033 and PP_3736 and PP_3737.
- 2.27013 H+ [cytosol] + 1.27013 NADH [cytosol] + 1.27013 O2 [cytosol] + L-Phenylalanine [cytosol] + 1.27013 Vanillate [cytosol] → 1.27013 3,4-Dihydroxybenzoate [cytosol] + 1.27013 Formaldehyde [cytosol] + 1.27013 H2O [cytosol] + H+ [periplasm] + 1.27013 NAD+ [cytosol]. L-Phenylalanine exchange, encoded by PP_4495 and PP_3736 and PP_3737.
- 1 H+ [cytosol] + 4.1922e-13 NADH [cytosol] + 4.1922e-13 O2 [cytosol] + L-Serine [cytosol] + 4.1922e-13 Vanillate [cytosol] → 4.1922e-13 3,4-Dihydroxybenzoate [cytosol] + 4.1922e-13 Formaldehyde [cytosol] + 4.1922e-13 H2O [cytosol] + H+ [periplasm] + 4.1922e-13 NAD+ [cytosol]. L-Serine exchange, encoded by PP_3589 and PP_3736 and PP_3737.
- 1 H+ [cytosol] + Isocitrate [cytosol] + 7.10543e-14 NADH [cytosol] + 7.10543e-14 O2 [cytosol] + 7.10543e-14 Vanillate [cytosol] → 7.10543e-14 3,4-Dihydroxybenzoate [cytosol] + 7.10543e-14 Formaldehyde [cytosol] + 7.10543e-14 H2O [cytosol] + H+ [periplasm] + 7.10543e-14 NAD+ [cytosol]. Isocitrate exchange, encoded by PP_2703 and PP_1419 and PP_3736 and PP_3737.
- 7.01776e-14 FADH2 + 7.01776e-14 Fumarate + D-Glyceraldehyde + 16.6051 H+ + 3.29692e-12 Tetrahydropteroyltri L glutamate C24H34N8O12 + 15.7312 NADH + 0.873872 NADPH + 15.7312 O2 + 2.29095 5-Phospho-alpha-D-ribose 1-diphosphate + 0.873872 Oxidized thioredoxin + 2.29095 Uracil + 15.7312 Vanillate → 15.7312 3,4-Dihydroxybenzoate + 7.01776e-14 FAD + 15.7312 Formaldehyde + 15.7312 H2O + 15.7312 NAD+ + 0.873872 NADP+ + 2.29095 Diphosphate + 7.01776e-14 Succinate + 0.873872 Reduced thioredoxin + 2.29095 UMP C9H11N2O9P in the cytosol. D-Glyceraldehyde exchange, encoded by PP_1076 and PP_4190 and PP_4191 and PP_4192 and PP_4193 and PP_5069 and PP_0746 and PP_3736 and PP_3737.
- Glycolate C2H3O3 [cytosol] + 67.8388 H+ [cytosol] + 66.8388 NADH [cytosol] + 66.8388 O2 [cytosol] + 3.21165e-12 5-Phospho-alpha-D-ribose 1-diphosphate [cytosol] + 3.21165e-12 Uracil [cytosol] + 66.8388 Vanillate [cytosol] → 66.8388 3,4-Dihydroxybenzoate [cytosol] + 66.8388 Formaldehyde [cytosol] + 66.8388 H2O [cytosol] + H+ [periplasm] + 66.8388 NAD+ [cytosol] + 3.21165e-12 Diphosphate [cytosol] + 3.21165e-12 UMP C9H11N2O9P [cytosol]. Glycolate exchange, encoded by PP_4735 and PP_0746 and PP_3736 and PP_3737.

Genes: PP_4190, PP_4191, PP_4192, PP_4193, PP_5069, PP_0083, PP_4299, PP_0746, PP_3511, PP_3739, PP_3736, PP_3737, PP_4495, PP_3630, PP_5216, PP_1656, PP_5302, PP_1445, PP_1076, PP_2432, PP_4490, PP_0234, PP_5149, PP_0082, PP_3590, PP_5033, PP_3357, PP_5036, PP_5032, PP_5030, PP_5029, PP_1297, PP_1298, PP_1299, PP_1300, PP_0883, PP_3589, PP_4401, PP_4402, PP_4403, PP_4404, PP_1177, PP_1179, PP_0213, PP_4174, PP_0321, PP_1471, PP_4965, PP_2843, PP_2844, PP_2845, PP_4863, PP_4864, PP_4865, PP_4866, PP_4867, pWW0_129, pWW0_130, PP_2460, PP_2703, PP_1419, PP_4666, PP_4667, PP_4185, PP_4186, PP_1137, PP_1138, PP_1139, PP_1140, PP_1141, PP_3819, PP_1874, PP_4735, PP_1649